# Fatty acid metabolism - Yersinia enterocolitica WA
KEGG pathway yew01212
Organism: Yersinia enterocolitica WA (Prokaryotes > Bacteria > Enterobacteria > Yersinia)
Projected from a reference pathway through KEGG orthologs, so not all of it need apply to this organism.
Class: Pathway map

[Fatty acid biosynthesis, elongation (module M00083, complete in this genome)]
(1) Acetyl-[acyl-carrier protein] + Malonyl-[acyl-carrier protein] => Acetoacetyl-[acp]. Acetyl-[acyl-carrier protein] + Malonyl-[acyl-carrier protein] <=> Acetoacetyl-[acp] + CO2 + Acyl-carrier protein (R04355, EC 2.3.1.179, 2.3.1.41). Catalysed by 3-oxoacyl-[acyl-carrier-protein] synthase I: CH47_312, fabB (CH47_705); 3-oxoacyl-[acyl-carrier-protein] synthase II: fabF (CH47_1024), fabF (CH47_1086), CH47_2693, CH47_315.
(2) Acetoacetyl-[acp] => (3R)-3-Hydroxybutanoyl-[acyl-carrier protein]. (3R)-3-Hydroxybutanoyl-[acyl-carrier protein] + NADP+ <=> Acetoacetyl-[acp] + NADPH + H+ (R04533, EC 1.1.1.100). Catalysed by 3-oxoacyl-[acyl-carrier protein] reductase: fabG (CH47_1084), CH47_1504, CH47_2690, CH47_314.
(3) (3R)-3-Hydroxybutanoyl-[acyl-carrier protein] => But-2-enoyl-[acyl-carrier protein]. (3R)-3-Hydroxybutanoyl-[acyl-carrier protein] <=> But-2-enoyl-[acyl-carrier protein] + H2O (R04428, EC 4.2.1.59). Catalysed by 3-hydroxyacyl-[acyl-carrier protein] dehydratase / trans-2-decenoyl-[acyl-carrier protein] isomerase: fabA (CH47_1026); 3-hydroxyacyl-[acyl-carrier-protein] dehydratase: fabZ (CH47_270).
(4) But-2-enoyl-[acyl-carrier protein] => Butyryl-[acp]. Butyryl-[acp] + NAD+ <=> But-2-enoyl-[acyl-carrier protein] + NADH + H+ (R04429, EC 1.3.1.9). Catalysed by enoyl-[acyl-carrier protein] reductase / trans-2-enoyl-CoA reductase (NAD+): CH47_3544.
(5) Butyryl-[acp] + Malonyl-[acyl-carrier protein] => 3-Oxohexanoyl-[acp]. Butyryl-[acp] + Malonyl-[acyl-carrier protein] <=> 3-Oxohexanoyl-[acp] + CO2 + Acyl-carrier protein (R04952, EC 2.3.1.179, 2.3.1.41). Catalysed by 3-oxoacyl-[acyl-carrier-protein] synthase I: CH47_312, fabB; 3-oxoacyl-[acyl-carrier-protein] synthase II: fabF, CH47_2693, CH47_315.
(6) 3-Oxohexanoyl-[acp] => (3R)-3-Hydroxyhexanoyl-[acyl-carrier protein]. (3R)-3-Hydroxyhexanoyl-[acyl-carrier protein] + NADP+ <=> 3-Oxohexanoyl-[acp] + NADPH + H+ (R04953, EC 1.1.1.100). Catalysed by 3-oxoacyl-[acyl-carrier protein] reductase: fabG, CH47_1504, CH47_2690, CH47_314.
(7) (3R)-3-Hydroxyhexanoyl-[acyl-carrier protein] => trans-Hex-2-enoyl-[acp]. (3R)-3-Hydroxyhexanoyl-[acyl-carrier protein] <=> trans-Hex-2-enoyl-[acp] + H2O (R04954, EC 4.2.1.59). Catalysed by 3-hydroxyacyl-[acyl-carrier protein] dehydratase / trans-2-decenoyl-[acyl-carrier protein] isomerase: fabA; 3-hydroxyacyl-[acyl-carrier-protein] dehydratase: fabZ.
(8) trans-Hex-2-enoyl-[acp] => Hexanoyl-[acp]. Hexanoyl-[acp] + NAD+ <=> trans-Hex-2-enoyl-[acp] + NADH + H+ (R04955, EC 1.3.1.9). Catalysed by enoyl-[acyl-carrier protein] reductase / trans-2-enoyl-CoA reductase (NAD+): CH47_3544.
(9) Hexanoyl-[acp] + Malonyl-[acyl-carrier protein] => 3-Oxooctanoyl-[acp]. Hexanoyl-[acp] + Malonyl-[acyl-carrier protein] <=> 3-Oxooctanoyl-[acp] + CO2 + Acyl-carrier protein (R04957, EC 2.3.1.179, 2.3.1.41). Catalysed by 3-oxoacyl-[acyl-carrier-protein] synthase I: CH47_312, fabB; 3-oxoacyl-[acyl-carrier-protein] synthase II: fabF, CH47_2693, CH47_315.
(10) 3-Oxooctanoyl-[acp] => (3R)-3-Hydroxyoctanoyl-[acyl-carrier protein]. (3R)-3-Hydroxyoctanoyl-[acyl-carrier protein] + NADP+ <=> 3-Oxooctanoyl-[acp] + NADPH + H+ (R04536, EC 1.1.1.100). Catalysed by 3-oxoacyl-[acyl-carrier protein] reductase: fabG, CH47_1504, CH47_2690, CH47_314.
(11) (3R)-3-Hydroxyoctanoyl-[acyl-carrier protein] => trans-Oct-2-enoyl-[acp]. (3R)-3-Hydroxyoctanoyl-[acyl-carrier protein] <=> trans-Oct-2-enoyl-[acp] + H2O (R04537, EC 4.2.1.59). Catalysed by 3-hydroxyacyl-[acyl-carrier protein] dehydratase / trans-2-decenoyl-[acyl-carrier protein] isomerase: fabA; 3-hydroxyacyl-[acyl-carrier-protein] dehydratase: fabZ.
(12) trans-Oct-2-enoyl-[acp] => Octanoyl-[acp]. Octanoyl-[acp] + NAD+ <=> trans-Oct-2-enoyl-[acp] + NADH + H+ (R04958, EC 1.3.1.9). Catalysed by enoyl-[acyl-carrier protein] reductase / trans-2-enoyl-CoA reductase (NAD+): CH47_3544.
(13) Octanoyl-[acp] + Malonyl-[acyl-carrier protein] => 3-Oxodecanoyl-[acp]. Octanoyl-[acp] + Malonyl-[acyl-carrier protein] <=> 3-Oxodecanoyl-[acp] + CO2 + Acyl-carrier protein (R04960, EC 2.3.1.179, 2.3.1.41). Catalysed by 3-oxoacyl-[acyl-carrier-protein] synthase I: CH47_312, fabB; 3-oxoacyl-[acyl-carrier-protein] synthase II: fabF, CH47_2693, CH47_315.
(14) 3-Oxodecanoyl-[acp] => (3R)-3-Hydroxydecanoyl-[acyl-carrier protein]. (3R)-3-Hydroxydecanoyl-[acyl-carrier protein] + NADP+ <=> 3-Oxodecanoyl-[acp] + NADPH (R04534, EC 1.1.1.100). Catalysed by 3-oxoacyl-[acyl-carrier protein] reductase: fabG, CH47_1504, CH47_2690, CH47_314.
(15) (3R)-3-Hydroxydecanoyl-[acyl-carrier protein] => trans-Dec-2-enoyl-[acp]. (3R)-3-Hydroxydecanoyl-[acyl-carrier protein] <=> trans-Dec-2-enoyl-[acp] + H2O (R04535, EC 4.2.1.59). Catalysed by 3-hydroxyacyl-[acyl-carrier protein] dehydratase / trans-2-decenoyl-[acyl-carrier protein] isomerase: fabA; 3-hydroxyacyl-[acyl-carrier-protein] dehydratase: fabZ.
(16) trans-Dec-2-enoyl-[acp] => Decanoyl-[acp]. Decanoyl-[acp] + NAD+ <=> trans-Dec-2-enoyl-[acp] + NADH + H+ (R04961, EC 1.3.1.9). Catalysed by enoyl-[acyl-carrier protein] reductase / trans-2-enoyl-CoA reductase (NAD+): CH47_3544.
(17) Decanoyl-[acp] + Malonyl-[acyl-carrier protein] => 3-Oxododecanoyl-[acp]. Decanoyl-[acp] + Malonyl-[acyl-carrier protein] <=> 3-Oxododecanoyl-[acp] + CO2 + Acyl-carrier protein (R04963, EC 2.3.1.179, 2.3.1.41). Catalysed by 3-oxoacyl-[acyl-carrier-protein] synthase I: CH47_312, fabB; 3-oxoacyl-[acyl-carrier-protein] synthase II: fabF, CH47_2693, CH47_315.
(18) 3-Oxododecanoyl-[acp] => (3R)-3-Hydroxydodecanoyl-[acyl-carrier protein]. (3R)-3-Hydroxydodecanoyl-[acyl-carrier protein] + NADP+ <=> 3-Oxododecanoyl-[acp] + NADPH + H+ (R04964, EC 1.1.1.100). Catalysed by 3-oxoacyl-[acyl-carrier protein] reductase: fabG, CH47_1504, CH47_2690, CH47_314.
(19) (3R)-3-Hydroxydodecanoyl-[acyl-carrier protein] => trans-Dodec-2-enoyl-[acp]. (3R)-3-Hydroxydodecanoyl-[acyl-carrier protein] <=> trans-Dodec-2-enoyl-[acp] + H2O (R04965, EC 4.2.1.59). Catalysed by 3-hydroxyacyl-[acyl-carrier protein] dehydratase / trans-2-decenoyl-[acyl-carrier protein] isomerase: fabA; 3-hydroxyacyl-[acyl-carrier-protein] dehydratase: fabZ.
(20) trans-Dodec-2-enoyl-[acp] => Dodecanoyl-[acyl-carrier protein]. Dodecanoyl-[acyl-carrier protein] + NAD+ <=> trans-Dodec-2-enoyl-[acp] + NADH + H+ (R04724, EC 1.3.1.9). Catalysed by enoyl-[acyl-carrier protein] reductase / trans-2-enoyl-CoA reductase (NAD+): CH47_3544.
(21) Dodecanoyl-[acyl-carrier protein] + Malonyl-[acyl-carrier protein] => 3-Oxotetradecanoyl-[acp]. Dodecanoyl-[acyl-carrier protein] + Malonyl-[acyl-carrier protein] <=> 3-Oxotetradecanoyl-[acp] + CO2 + Acyl-carrier protein (R04726, EC 2.3.1.179, 2.3.1.41). Catalysed by 3-oxoacyl-[acyl-carrier-protein] synthase I: CH47_312, fabB; 3-oxoacyl-[acyl-carrier-protein] synthase II: fabF, CH47_2693, CH47_315.
(22) 3-Oxotetradecanoyl-[acp] => (3R)-3-Hydroxytetradecanoyl-[acyl-carrier protein]. (3R)-3-Hydroxytetradecanoyl-[acyl-carrier protein] + NADP+ <=> 3-Oxotetradecanoyl-[acp] + NADPH + H+ (R04566, EC 1.1.1.100). Catalysed by 3-oxoacyl-[acyl-carrier protein] reductase: fabG, CH47_1504, CH47_2690, CH47_314.
(23) (3R)-3-Hydroxytetradecanoyl-[acyl-carrier protein] => trans-Tetradec-2-enoyl-[acp]. (3R)-3-Hydroxytetradecanoyl-[acyl-carrier protein] <=> trans-Tetradec-2-enoyl-[acp] + H2O (R04568, EC 4.2.1.59). Catalysed by 3-hydroxyacyl-[acyl-carrier protein] dehydratase / trans-2-decenoyl-[acyl-carrier protein] isomerase: fabA; 3-hydroxyacyl-[acyl-carrier-protein] dehydratase: fabZ.
(24) trans-Tetradec-2-enoyl-[acp] => Tetradecanoyl-[acp]. Tetradecanoyl-[acp] + NAD+ <=> trans-Tetradec-2-enoyl-[acp] + NADH + H+ (R04966, EC 1.3.1.9). Catalysed by enoyl-[acyl-carrier protein] reductase / trans-2-enoyl-CoA reductase (NAD+): CH47_3544.
(25) Tetradecanoyl-[acp] + Malonyl-[acyl-carrier protein] => 3-Oxohexadecanoyl-[acp]. Tetradecanoyl-[acp] + Malonyl-[acyl-carrier protein] <=> 3-Oxohexadecanoyl-[acp] + CO2 + Acyl-carrier protein (R04968, EC 2.3.1.179, 2.3.1.41). Catalysed by 3-oxoacyl-[acyl-carrier-protein] synthase I: CH47_312, fabB; 3-oxoacyl-[acyl-carrier-protein] synthase II: fabF, CH47_2693, CH47_315.
(26) 3-Oxohexadecanoyl-[acp] => (3R)-3-Hydroxypalmitoyl-[acyl-carrier protein]. (3R)-3-Hydroxypalmitoyl-[acyl-carrier protein] + NADP+ <=> 3-Oxohexadecanoyl-[acp] + NADPH + H+ (R04543, EC 1.1.1.100). Catalysed by 3-oxoacyl-[acyl-carrier protein] reductase: fabG, CH47_1504, CH47_2690, CH47_314.
(27) (3R)-3-Hydroxypalmitoyl-[acyl-carrier protein] => trans-Hexadec-2-enoyl-[acp]. (3R)-3-Hydroxypalmitoyl-[acyl-carrier protein] <=> trans-Hexadec-2-enoyl-[acp] + H2O (R04544, EC 4.2.1.59). Catalysed by 3-hydroxyacyl-[acyl-carrier protein] dehydratase / trans-2-decenoyl-[acyl-carrier protein] isomerase: fabA; 3-hydroxyacyl-[acyl-carrier-protein] dehydratase: fabZ.
(28) trans-Hexadec-2-enoyl-[acp] => Hexadecanoyl-[acp]. Hexadecanoyl-[acp] + NAD+ <=> trans-Hexadec-2-enoyl-[acp] + NADH + H+ (R04969, EC 1.3.1.9). Catalysed by enoyl-[acyl-carrier protein] reductase / trans-2-enoyl-CoA reductase (NAD+): CH47_3544.

[beta-Oxidation (module M00087, complete in this genome)]
(1) Palmitoyl-CoA => trans-Hexadec-2-enoyl-CoA. Palmitoyl-CoA + FAD <=> trans-Hexadec-2-enoyl-CoA + FADH2 (R01279, EC 1.3.99.-). Catalysed by acyl-CoA dehydrogenase: CH47_2593.
(2) trans-Hexadec-2-enoyl-CoA <=> (S)-3-Hydroxyhexadecanoyl-CoA. (S)-3-Hydroxyhexadecanoyl-CoA <=> trans-Hexadec-2-enoyl-CoA + H2O (R04738, EC 4.2.1.17). Catalysed by 3-hydroxyacyl-CoA dehydrogenase / enoyl-CoA hydratase / 3-hydroxybutyryl-CoA epimerase: fadJ (CH47_694); 3-hydroxyacyl-CoA dehydrogenase / enoyl-CoA hydratase / 3-hydroxybutyryl-CoA epimerase / enoyl-CoA isomerase: fadB (CH47_3217).
(3) (S)-3-Hydroxyhexadecanoyl-CoA <=> 3-Oxopalmitoyl-CoA. (S)-3-Hydroxyhexadecanoyl-CoA + NAD+ <=> 3-Oxopalmitoyl-CoA + NADH + H+ (R04737, EC 1.1.1.35). Catalysed by 3-hydroxyacyl-CoA dehydrogenase / enoyl-CoA hydratase / 3-hydroxybutyryl-CoA epimerase: fadJ; 3-hydroxyacyl-CoA dehydrogenase / enoyl-CoA hydratase / 3-hydroxybutyryl-CoA epimerase / enoyl-CoA isomerase: fadB.
(4) 3-Oxopalmitoyl-CoA <=> Tetradecanoyl-CoA + Acetyl-CoA. Tetradecanoyl-CoA + Acetyl-CoA <=> CoA + 3-Oxopalmitoyl-CoA (R03991, EC 2.3.1.16). Catalysed by acetyl-CoA acyltransferase: fadA (CH47_3218), fadI (CH47_693).
(5) Tetradecanoyl-CoA => trans-Tetradec-2-enoyl-CoA. Tetradecanoyl-CoA + FAD <=> trans-Tetradec-2-enoyl-CoA + FADH2 (R03990, EC 1.3.99.-). Catalysed by acyl-CoA dehydrogenase: CH47_2593.
(6) trans-Tetradec-2-enoyl-CoA <=> (S)-3-Hydroxytetradecanoyl-CoA. (S)-3-Hydroxytetradecanoyl-CoA <=> trans-Tetradec-2-enoyl-CoA + H2O (R04740, EC 4.2.1.17). Catalysed by 3-hydroxyacyl-CoA dehydrogenase / enoyl-CoA hydratase / 3-hydroxybutyryl-CoA epimerase: fadJ; 3-hydroxyacyl-CoA dehydrogenase / enoyl-CoA hydratase / 3-hydroxybutyryl-CoA epimerase / enoyl-CoA isomerase: fadB.
(7) (S)-3-Hydroxytetradecanoyl-CoA <=> 3-Oxotetradecanoyl-CoA. (S)-3-Hydroxytetradecanoyl-CoA + NAD+ <=> 3-Oxotetradecanoyl-CoA + NADH (R04739, EC 1.1.1.35). Catalysed by 3-hydroxyacyl-CoA dehydrogenase / enoyl-CoA hydratase / 3-hydroxybutyryl-CoA epimerase: fadJ; 3-hydroxyacyl-CoA dehydrogenase / enoyl-CoA hydratase / 3-hydroxybutyryl-CoA epimerase / enoyl-CoA isomerase: fadB.
(8) 3-Oxotetradecanoyl-CoA <=> Lauroyl-CoA + Acetyl-CoA. Lauroyl-CoA + Acetyl-CoA <=> CoA + 3-Oxotetradecanoyl-CoA (R03858, EC 2.3.1.16). Catalysed by acetyl-CoA acyltransferase: fadA, fadI.
(9) Lauroyl-CoA => 2-trans-Dodecenoyl-CoA. Lauroyl-CoA + FAD <=> 2-trans-Dodecenoyl-CoA + FADH2 (R03857, EC 1.3.99.-). Catalysed by acyl-CoA dehydrogenase: CH47_2593.
(10) 2-trans-Dodecenoyl-CoA <=> (S)-3-Hydroxydodecanoyl-CoA. (S)-3-Hydroxydodecanoyl-CoA <=> 2-trans-Dodecenoyl-CoA + H2O (R04170, EC 4.2.1.17). Catalysed by 3-hydroxyacyl-CoA dehydrogenase / enoyl-CoA hydratase / 3-hydroxybutyryl-CoA epimerase: fadJ; 3-hydroxyacyl-CoA dehydrogenase / enoyl-CoA hydratase / 3-hydroxybutyryl-CoA epimerase / enoyl-CoA isomerase: fadB.
(11) (S)-3-Hydroxydodecanoyl-CoA <=> 3-Oxododecanoyl-CoA. (S)-3-Hydroxydodecanoyl-CoA + NAD+ <=> 3-Oxododecanoyl-CoA + NADH + H+ (R04741, EC 1.1.1.35). Catalysed by 3-hydroxyacyl-CoA dehydrogenase / enoyl-CoA hydratase / 3-hydroxybutyryl-CoA epimerase: fadJ; 3-hydroxyacyl-CoA dehydrogenase / enoyl-CoA hydratase / 3-hydroxybutyryl-CoA epimerase / enoyl-CoA isomerase: fadB.
(12) 3-Oxododecanoyl-CoA <=> Decanoyl-CoA + Acetyl-CoA. Decanoyl-CoA + Acetyl-CoA <=> CoA + 3-Oxododecanoyl-CoA (R04742, EC 2.3.1.16). Catalysed by acetyl-CoA acyltransferase: fadA, fadI.
(13) Decanoyl-CoA => trans-Dec-2-enoyl-CoA. Decanoyl-CoA + FAD <=> trans-Dec-2-enoyl-CoA + FADH2 (R04754, EC 1.3.99.-). Catalysed by acyl-CoA dehydrogenase: CH47_2593.
(14) trans-Dec-2-enoyl-CoA <=> (S)-Hydroxydecanoyl-CoA. (S)-Hydroxydecanoyl-CoA <=> trans-Dec-2-enoyl-CoA + H2O (R04744, EC 4.2.1.17). Catalysed by 3-hydroxyacyl-CoA dehydrogenase / enoyl-CoA hydratase / 3-hydroxybutyryl-CoA epimerase: fadJ; 3-hydroxyacyl-CoA dehydrogenase / enoyl-CoA hydratase / 3-hydroxybutyryl-CoA epimerase / enoyl-CoA isomerase: fadB.
(15) (S)-Hydroxydecanoyl-CoA <=> 3-Oxodecanoyl-CoA. Reaction R04743. No gene is listed for this step.
(16) 3-Oxodecanoyl-CoA <=> Octanoyl-CoA + Acetyl-CoA. Octanoyl-CoA + Acetyl-CoA <=> CoA + 3-Oxodecanoyl-CoA (R03778, EC 2.3.1.16). Catalysed by acetyl-CoA acyltransferase: fadA, fadI.
(17) Octanoyl-CoA => trans-Oct-2-enoyl-CoA. Octanoyl-CoA + FAD <=> trans-Oct-2-enoyl-CoA + FADH2 (R03777, EC 1.3.99.-). Catalysed by acyl-CoA dehydrogenase: CH47_2593.
(18) trans-Oct-2-enoyl-CoA <=> (S)-3-Hydroxyoctanoyl-CoA. (S)-3-Hydroxyoctanoyl-CoA <=> trans-Oct-2-enoyl-CoA + H2O (R04746, EC 4.2.1.17). Catalysed by 3-hydroxyacyl-CoA dehydrogenase / enoyl-CoA hydratase / 3-hydroxybutyryl-CoA epimerase: fadJ; 3-hydroxyacyl-CoA dehydrogenase / enoyl-CoA hydratase / 3-hydroxybutyryl-CoA epimerase / enoyl-CoA isomerase: fadB.
(19) (S)-3-Hydroxyoctanoyl-CoA <=> 3-Oxooctanoyl-CoA. (S)-3-Hydroxyoctanoyl-CoA + NAD+ <=> 3-Oxooctanoyl-CoA + NADH + H+ (R04745, EC 1.1.1.35). Catalysed by 3-hydroxyacyl-CoA dehydrogenase / enoyl-CoA hydratase / 3-hydroxybutyryl-CoA epimerase: fadJ; 3-hydroxyacyl-CoA dehydrogenase / enoyl-CoA hydratase / 3-hydroxybutyryl-CoA epimerase / enoyl-CoA isomerase: fadB.
(20) 3-Oxooctanoyl-CoA <=> Hexanoyl-CoA + Acetyl-CoA. Hexanoyl-CoA + Acetyl-CoA <=> CoA + 3-Oxooctanoyl-CoA (R04747, EC 2.3.1.16). Catalysed by acetyl-CoA acyltransferase: fadA, fadI.
(21) Hexanoyl-CoA => trans-Hex-2-enoyl-CoA. Hexanoyl-CoA + FAD <=> trans-Hex-2-enoyl-CoA + FADH2 (R04751, EC 1.3.99.-). Catalysed by acyl-CoA dehydrogenase: CH47_2593.
(22) trans-Hex-2-enoyl-CoA <=> (S)-Hydroxyhexanoyl-CoA. (S)-Hydroxyhexanoyl-CoA <=> trans-Hex-2-enoyl-CoA + H2O (R04749, EC 4.2.1.17). Catalysed by 3-hydroxyacyl-CoA dehydrogenase / enoyl-CoA hydratase / 3-hydroxybutyryl-CoA epimerase: fadJ; 3-hydroxyacyl-CoA dehydrogenase / enoyl-CoA hydratase / 3-hydroxybutyryl-CoA epimerase / enoyl-CoA isomerase: fadB.
(23) (S)-Hydroxyhexanoyl-CoA <=> 3-Oxohexanoyl-CoA. (S)-Hydroxyhexanoyl-CoA + NAD+ <=> 3-Oxohexanoyl-CoA + NADH + H+ (R04748, EC 1.1.1.35). Catalysed by 3-hydroxyacyl-CoA dehydrogenase / enoyl-CoA hydratase / 3-hydroxybutyryl-CoA epimerase: fadJ; 3-hydroxyacyl-CoA dehydrogenase / enoyl-CoA hydratase / 3-hydroxybutyryl-CoA epimerase / enoyl-CoA isomerase: fadB.
(24) 3-Oxohexanoyl-CoA <=> Butanoyl-CoA + Acetyl-CoA. Acetyl-CoA + Butanoyl-CoA <=> CoA + 3-Oxohexanoyl-CoA (R01177, EC 2.3.1.16). Catalysed by acetyl-CoA acyltransferase: fadA, fadI.
(25) Butanoyl-CoA <=> Crotonoyl-CoA. Butanoyl-CoA + FAD <=> FADH2 + Crotonoyl-CoA (R01175, EC 1.3.99.-). Catalysed by acyl-CoA dehydrogenase: CH47_2593.
(26) Crotonoyl-CoA <=> (S)-3-Hydroxybutanoyl-CoA. (S)-3-Hydroxybutanoyl-CoA <=> Crotonoyl-CoA + H2O (R03026, EC 4.2.1.17). Catalysed by 3-hydroxyacyl-CoA dehydrogenase / enoyl-CoA hydratase / 3-hydroxybutyryl-CoA epimerase: fadJ; 3-hydroxyacyl-CoA dehydrogenase / enoyl-CoA hydratase / 3-hydroxybutyryl-CoA epimerase / enoyl-CoA isomerase: fadB.
(27) (S)-3-Hydroxybutanoyl-CoA <=> Acetoacetyl-CoA. (S)-3-Hydroxybutanoyl-CoA + NAD+ <=> Acetoacetyl-CoA + NADH + H+ (R01975, EC 1.1.1.35). Catalysed by 3-hydroxyacyl-CoA dehydrogenase / enoyl-CoA hydratase / 3-hydroxybutyryl-CoA epimerase: fadJ; 3-hydroxyacyl-CoA dehydrogenase / enoyl-CoA hydratase / 3-hydroxybutyryl-CoA epimerase / enoyl-CoA isomerase: fadB.
(28) Acetoacetyl-CoA <=> Acetyl-CoA. 2 Acetyl-CoA <=> CoA + Acetoacetyl-CoA (R00238, EC 2.3.1.16). Catalysed by acetyl-CoA acyltransferase: fadA, fadI.

[Fatty acid biosynthesis, initiation (module M00082, complete in this genome)]
(1) Acetyl-CoA => Malonyl-CoA. ATP + Acetyl-CoA + HCO3- <=> ADP + Orthophosphate + Malonyl-CoA (R00742, EC 6.4.1.2). Catalysed by acetyl-CoA carboxylase, biotin carboxylase subunit: accC (CH47_3980); acetyl-CoA carboxylase carboxyl transferase subunit alpha: accA (CH47_275); acetyl-CoA carboxylase carboxyl transferase subunit beta: accD (CH47_729); acetyl-CoA carboxylase biotin carboxyl carrier protein: accB (CH47_3981).
(2) Malonyl-CoA => Malonyl-[acyl-carrier protein]. Malonyl-CoA + Acyl-carrier protein <=> CoA + Malonyl-[acyl-carrier protein] (R01626, EC 2.3.1.39). Catalysed by [acyl-carrier-protein] S-malonyltransferase: fabD (CH47_1083).
(3) From the substrate of step 1: Acetyl-CoA => Acetyl-[acyl-carrier protein]. Reaction R01624. No gene is listed for this step.
(4) Acetyl-[acyl-carrier protein] + Malonyl-[acyl-carrier protein] => Acetoacetyl-[acp]. Reaction R04355 (CH47_312, fabB, fabF, CH47_2693, CH47_315), as in step 1 of module M00083.
- Alternative to steps 3-4: Acetyl-CoA + Malonyl-[acyl-carrier protein] => Acetoacetyl-[acp]. Acetyl-CoA + Malonyl-[acyl-carrier protein] <=> Acetoacetyl-[acp] + CoA + CO2 (R10707, EC 2.3.1.180). Catalysed by 3-oxoacyl-[acyl-carrier-protein] synthase III: fabH (CH47_1082).

[Further reactions]
- Hexadecanoic acid => Palmitoyl-CoA. ATP + Hexadecanoic acid + CoA <=> AMP + Palmitoyl-CoA + Diphosphate (R01280, EC 6.2.1.3). Catalysed by long-chain-fatty-acid---CoA ligase: fadD (CH47_1728), CH47_2823.
- Hexadecanoyl-[acp] => 3-Oxostearoyl-[acp]. Hexadecanoyl-[acp] + Malonyl-[acyl-carrier protein] <=> 3-Oxostearoyl-[acp] + Acyl-carrier protein + CO2 (R07762, EC 2.3.1.179, 2.3.1.41). Catalysed by 3-oxoacyl-[acyl-carrier-protein] synthase I: CH47_312, fabB; 3-oxoacyl-[acyl-carrier-protein] synthase II: fabF, CH47_2693, CH47_315.
- 3-Oxostearoyl-[acp] => (3R)-3-Hydroxyoctadecanoyl-[acyl-carrier protein]. 3-Oxostearoyl-[acp] + NADPH + H+ <=> (3R)-3-Hydroxyoctadecanoyl-[acyl-carrier protein] + NADP+ (R07763, EC 1.1.1.100). Catalysed by 3-oxoacyl-[acyl-carrier protein] reductase: fabG, CH47_1504, CH47_2690, CH47_314.
- (3R)-3-Hydroxyoctadecanoyl-[acyl-carrier protein] => (2E)-Octadecenoyl-[acp]. (3R)-3-Hydroxyoctadecanoyl-[acyl-carrier protein] <=> (2E)-Octadecenoyl-[acp] + H2O (R07764, EC 2.3.1.-, 4.2.1.-). Catalysed by 3-hydroxyacyl-[acyl-carrier-protein] dehydratase: fabZ.

[Modules complete in this genome]
- beta-Oxidation, acyl-CoA synthesis (M00086)
- Fatty acid biosynthesis, initiation (M00082)
- Fatty acid biosynthesis, elongation (M00083)
- beta-Oxidation (M00087)
